One subsystem of Lactobacillus backii strain TMW 1.1988 (Tjmoutinho/Lactobacillus), a genome-scale metabolic model of Loigolactobacillus backii: 10 reactions and 9 genes.
The model file names no subsystems; reactions are grouped by the subsystem or pathway that their identifiers have in BiGG, VMH, KEGG or MetaCyc, so a group may be only a fragment of its pathway.

reaction | equation | compartment | EC | gene rule | PMID
sn-Glycero-3-phosphocholine glycerophosphohydrolase | H2O + Glycerophosphocholine -> H+ + Glycerol-3-phosphate + Choline | cytosol | 3.1.4.2, 3.1.4.46 | 375175_._19_._peg_._636 | -
sn-Glycerol-3-phosphate:oxygen 2-oxidoreductase | O2 + Glycerol-3-phosphate -> H2O2 + Glycerone-phosphate | cytosol | 1.1.3.21 | 375175_._19_._peg_._2120 or 375175_._19_._peg_._2122 | -
sn-Glycerol-3-phosphate:NADP+ 2-oxidoreductase | NADP + Glycerol-3-phosphate <-> NADPH + H+ + Glycerone-phosphate | cytosol | 1.1.1.94 | 375175_._19_._peg_._1369 or 375175_._19_._peg_._1369 | -
sn-Glycerol-3-phosphate:NAD+ 2-oxidoreductase | NAD + Glycerol-3-phosphate <-> NADH + H+ + Glycerone-phosphate | cytosol | 1.1.1.8, 1.1.1.94 | 375175_._19_._peg_._1369 or 375175_._19_._peg_._1369 | -
Acyl-CoA:glycerone-phosphate O-acyltransferase | Glycerone-phosphate + Acyl-CoA <-> CoA + Acylglycerone phosphate | cytosol | 2.3.1.42 | 375175_._19_._peg_._502 | -
sn-Glycero-3-phosphoethanolamine glycerophosphohydrolase | H2O + Glycerophosphoethanolamine <-> H+ + Glycerol-3-phosphate + Aminoethanol | cytosol | 3.1.4.2, 3.1.4.46 | 375175_._19_._peg_._636 | -
CTP:sn-glycerol-3-phosphate cytidylyltransferase | CTP + Glycerol-3-phosphate <-> PPi + CDPglycerol | cytosol | 2.7.7.39 | 375175_._19_._peg_._413 | -
ethanolamine ammonia-lyase (acetaldehyde-forming) | Aminoethanol <-> NH3 + Acetaldehyde | cytosol | 4.3.1.7 | 375175_._19_._peg_._1531 | -
ATP:choline phosphotransferase | ATP + Choline <-> ADP + H+ + Phosphocholine | cytosol | 2.7.1.32 | 375175_._19_._peg_._867 | -
CTP:ethanolamine-phosphate cytidylyltransferase | CTP + Phosphoethanolamine <-> PPi + CDPethanolamine | cytosol | 2.7.7.14 | 375175_._19_._peg_._599 | -

Subsystem: Glycerophospholipid metabolism